Model Exported from COBRA Toolbox (hongzhonglu/yeast_GEM_multi_omics_analysis): Biosynthesis of unsaturated fatty acids
Organism: Saccharomyces cerevisiae S288C
14 reactions and 4 genes.

1. peroxisomal acyl-CoA thioesterase (r_0847)
   H2O + palmitoyl-CoA -> CoA + H+ + palmitate  (cytoplasm)
   Genes: TES1

2. enoyl-ACP reductase (butanoyl-ACP) (r_2151)
   H+ + NADPH + trans-but-2-enoyl-ACP -> NADP(+) + butanoyl-ACP  (cytoplasm)
   Genes: ETR1

3. enoyl-ACP reductase (hexanoyl-ACP) (r_2152)
   H+ + NADPH + trans-hex-2-enoyl-ACP -> NADP(+) + hexanoyl-ACP  (cytoplasm)
   Genes: ETR1

4. enoyl-ACP reductase (octanoyl-ACP) (r_2153)
   H+ + NADPH + trans-oct-2-enoyl-ACP -> NADP(+) + octanoyl-ACP  (cytoplasm)
   Genes: ETR1

5. B-hydroxyacyl-CoA dehydratase (trans-tetradec-2-enoyl-CoA) (r_2168)
   (S)-3-hydroxytetradecanoyl-CoA <-> H2O + trans-tetradec-2-enoyl-CoA  (cytoplasm)
   Genes: PHS1

6. B-hydroxyacyl-CoA dehydratase (trans-hexadec-2-enoyl-CoA) (r_2169)
   (S)-3-hydroxypalmitoyl-CoA <-> H2O + trans-hexadec-2-enoyl-CoA  (cytoplasm)
   Genes: PHS1

7. B-hydroxyacyl-CoA dehydratase (trans-octadec-2-enoyl-CoA) (r_2170)
   3-hydroxyoctadecanoyl-CoA <-> H2O + trans-octadec-2-enoyl-CoA  (cytoplasm)
   Genes: PHS1

8. B-hydroxyacyl-CoA dehydratase (trans-icos-2-enoyl-CoA) (r_2171)
   3-hydroxyicosanoyl-CoA <-> H2O + trans-icos-2-enoyl-CoA  (cytoplasm)
   Genes: PHS1

9. B-hydroxyacyl-CoA dehydratase (trans-docos-2-enoyl-CoA) (r_2172)
   3-hydroxydocosanoyl-CoA <-> H2O + trans-docos-2-enoyl-CoA  (cytoplasm)
   Genes: PHS1

10. B-hydroxyacyl-CoA dehydratase (trans-tetracos-2-enoyl-CoA) (r_2173)
   3-hydroxytetracosanoyl-CoA -> H2O + trans-tetracos-2-enoyl-CoA  (cytoplasm)
   Genes: PHS1
   Note: MetaNetX ID curated (PR #220) | rxnDirection curated (PR #227)

11. B-hydroxyacyl-CoA dehydratase (trans-hexacos-2-enoyl-CoA) (r_2174)
   (S)-3-hydroxyhexacosanoyl-CoA <-> H2O + trans-hexacos-2-enoyl-CoA  (cytoplasm)
   Genes: PHS1

12. palmitoyl-CoA desaturase (n-C16:0CoA -> n-C16:1CoA), ER membrane (r_2182)
   H+ + palmitoyl-CoA + oxygen + NADH -> 2 H2O + palmitoleoyl-CoA(4-) + NAD  (cytoplasm)
   Genes: OLE1

13. stearoyl-CoA desaturase (n-C18:0CoA -> n-C18:1CoA), ER membrane (r_2183)
   H+ + stearoyl-CoA + oxygen + NADH -> 2 H2O + NAD + oleoyl-CoA  (cytoplasm)
   Genes: OLE1

14. palmitoyl-CoA hydrolase (r_4583)
   H2O + trans-2,cis-9-octadecadienoyl-CoA -> CoA + H+ + (9Z,12Z)-octadecadienoate  (cytoplasm)
   Note: metabolites observed in metabolomics data (PR #156)

Genes: TES1, ETR1, PHS1, OLE1